AGORA2 Campylobacter jejuni subsp jejuni NCTC 11168 BN148: Pyrimidine synthesis
Organism: Campylobacter jejuni subsp jejuni NCTC 11168 BN148
9 reactions and 12 genes.

- 2 ATP + L-glutamine + H2O + Bicarbonate => 2 ADP + Carbamoyl phosphate + L-glutamate + 2 H+ + phosphate in the cytosol. Carbamoyl-Phosphate Synthase (Glutamine-Hydrolysing) (EC 6.3.5.5), encoded by 1211776.3.1462_4.peg or 1211776.3.269_1.peg.
- L-aspartate + Carbamoyl phosphate => N-Carbamoyl-L-aspartate + H+ + phosphate in the cytosol. aspartate carbamoyltransferase (EC 2.1.3.2), encoded by 1211776.3.1070_5.peg.
- (S)-dihydroorotate + H2O <=> N-Carbamoyl-L-aspartate + H+ in the cytosol. Dihydroorotase (EC 3.5.2.3), encoded by 1211776.3.250_6.peg.
- ATP + L-glutamine + H2O + UTP => ADP + CTP + L-glutamate + 2 H+ + phosphate in the cytosol. CTP Synthase (Glutamine) (EC 6.3.4.2), encoded by 1211776.3.27_19.peg.
- (S)-dihydroorotate + Ubiquinone-8 => Orotate + Ubiquinol-8 in the cytosol. dihydoorotic acid dehydrogenase (quinone8) (EC 1.3.5.2), encoded by 1211776.3.785_7.peg.
- Orotate + 5-Phospho-alpha-D-ribose 1-diphosphate => Orotidine 5-phosphate + Diphosphate in the cytosol. Orotidine-5-phosphate pyrophosphate phosphoribosyltransferase (EC 2.4.2.10), encoded by 1211776.3.224_13.peg.
- H+ + Orotidine 5-phosphate => CO2 + UMP in the cytosol. Orotidine-5-Phosphate Decarboxylase (EC 4.1.1.23), encoded by 1211776.3.369_14.peg.
- (S)-dihydroorotate + Menaquinone 8 => Menaquinol 8 + Orotate in the cytosol. dihydroorotic acid (menaquinone-8) (EC 1.3.5.2), encoded by 1211776.3.785_7.peg.
- alpha-D-Ribose 5-phosphate + uracil <=> H2O + Pseudouridine 5-phosphate in the cytosol. yUMP synthetase (EC 4.2.1.70), encoded by (BN148_RS05485 and BN148_RS04095) or unknown genes and WP_002853086.1 and unknown gene and BN148_RS06375).